One subsystem of EMBL GEMs Citrobacter freundii CFNIH1, a genome-scale metabolic model of Citrobacter freundii CFNIH1: 4 reactions and 5 genes.
The model file names no subsystems; reactions are grouped by the subsystem or pathway that their identifiers have in BiGG, VMH, KEGG or MetaCyc, so a group may be only a fragment of its pathway.

1. Glyoxalate carboligase, EC 4.1.1.47
   2 Glyoxylate + H+ -> 2-Hydroxy-3-oxopropanoate + CO2  (cytosol)
   Genes: WP_038638436.1

2. Glycerate kinase, EC 2.7.1.31
   ATP + (R)-Glycerate -> 3-Phospho-D-glycerate + ADP + H+  (cytosol)
   Genes: WP_038634116.1 or WP_038638454.1

3. Glycolate dehydrogenase (NAD), EC 1.1.1.79
   Glyoxylate + H+ + NADH -> Glycolate + NAD+  (cytosol)
   Genes: WP_038635185.1 or WP_038639605.1

4. Glycolate dehydrogenase (NADP), EC 1.1.1.79
   Glyoxylate + H+ + NADPH -> Glycolate + NADP+  (cytosol)
   Genes: WP_038635185.1 or WP_038639605.1

Subsystem: Glyoxylate Metabolism